EMBL GEMs Bacillus fordii DSM 16014 CIP 108821: Butanoate metabolism
Organism: Bacillus fordii DSM 16014 CIP 108821
7 reactions and 5 genes.
The model file names no subsystems; reactions are grouped by the subsystem or pathway that their identifiers have in BiGG, VMH, KEGG or MetaCyc, so a group may be only a fragment of its pathway.

1. 4-hydroxybutanoyl-CoA dehydratase
   4-Hydroxybutanoyl-CoA -> H2O + Vinylacetyl-CoA  (cytosol)
   Genes: WP_018707440.1

2. R R  butanediol dehydrogenase, EC 1.1.1.4
   Nicotinamide adenine dinucleotide + R R 2 3 Butanediol <-> H+ + Nicotinamide adenine dinucleotide - reduced + R Acetoin  (cytosol)
   Genes: WP_018706672.1

3. Acetoin dehydrogenase, EC 1.1.1.303
   Nicotinamide adenine dinucleotide + R Acetoin -> H+ + Nicotinamide adenine dinucleotide - reduced + Diacetyl  (cytosol)
   Genes: WP_018708642.1

4. Acetoin dehydrogenase
   Nicotinamide adenine dinucleotide phosphate + R Acetoin -> H+ + Nicotinamide adenine dinucleotide phosphate - reduced + Diacetyl  (cytosol)
   Genes: WP_018708642.1

5. Butyrate kinase, EC 2.7.2.7
   ATP + Butyrate (n-C4:0) -> ADP + Butanoyl phosphate  (cytosol)

6. Phosphate butyryltransferase, EC 2.3.1.19
   Butanoyl-CoA + Phosphate <-> Coenzyme A + Butanoyl phosphate  (cytosol)
   Genes: WP_018708378.1

7. HCO3 equilibration reaction, EC 4.2.1.1
   CO2 + H2O <-> H+ + Bicarbonate  (cytosol)
   Genes: WP_018706213.1 (can also be spontaneous)

Genes: WP_018707440.1, WP_018708642.1, WP_018706672.1, WP_018706213.1, WP_018708378.1